Pathway: Metabolic pathways - Pochonia chlamydosporia (part 6 of 10)
KEGG pathway pchm01100
Organism: Pochonia chlamydosporia (Eukaryotes > Fungi > Ascomycetes > Sordariomycetes)
Derived from the reference map by orthology, which does not show that the pathway is active here.
Only part of this genome's gene assignments is listed here.

Further reactions
- 2,5-Dioxopentanoate <=> 2-Oxoglutarate. 2,5-Dioxopentanoate + NADP+ + H2O <=> 2-Oxoglutarate + NADPH + H+ (R00264, EC 1.2.1.3). Catalysed by aldehyde dehydrogenase (NAD+): VFPPC_00069, VFPPC_00882, VFPPC_02061, VFPPC_02636, VFPPC_04116, VFPPC_07157, VFPPC_09723, VFPPC_13519, VFPPC_16708, VFPPC_16943.
- 5-(2-Hydroxyethyl)-4-methylthiazole <=> 4-Methyl-5-(2-phosphooxyethyl)thiazole. ATP + 5-(2-Hydroxyethyl)-4-methylthiazole <=> ADP + 4-Methyl-5-(2-phosphooxyethyl)thiazole (R04448, EC 2.7.1.50). Catalysed by thiamine-phosphate diphosphorylase / hydroxyethylthiazole kinase: VFPPC_13327.
- 4-Amino-5-hydroxymethyl-2-methylpyrimidine <=> 4-Amino-2-methyl-5-(phosphooxymethyl)pyrimidine. ATP + 4-Amino-5-hydroxymethyl-2-methylpyrimidine <=> ADP + 4-Amino-2-methyl-5-(phosphooxymethyl)pyrimidine (R03471, EC 2.7.1.49). Catalysed by hydroxymethylpyrimidine/phosphomethylpyrimidine kinase / thiaminase: VFPPC_08238.
- 4-Amino-5-hydroxymethyl-2-methylpyrimidine diphosphate + 4-Methyl-5-(2-phosphooxyethyl)thiazole <=> Thiamin monophosphate. 4-Amino-5-hydroxymethyl-2-methylpyrimidine diphosphate + 4-Methyl-5-(2-phosphooxyethyl)thiazole <=> Diphosphate + Thiamin monophosphate (R03223, EC 2.5.1.3). Catalysed by thiamine-phosphate diphosphorylase / hydroxyethylthiazole kinase: VFPPC_13327.
- Prephenate <=> 3-(4-Hydroxyphenyl)pyruvate. Prephenate + NADP+ <=> 3-(4-Hydroxyphenyl)pyruvate + CO2 + NADPH + H+ (R01730, EC 1.3.1.13). Catalysed by prephenate dehydrogenase (NADP+): VFPPC_08224.
- 1D-myo-Inositol 1,3,4,6-tetrakisphosphate <=> 1D-myo-Inositol 1,3,4,5,6-pentakisphosphate. ATP + 1D-myo-Inositol 1,3,4,6-tetrakisphosphate <=> ADP + 1D-myo-Inositol 1,3,4,5,6-pentakisphosphate (R03478, EC 2.7.1.140). Catalysed by inositol-polyphosphate multikinase: VFPPC_07603.
- 1D-myo-Inositol 1,3,4,5,6-pentakisphosphate <=> Phytic acid. Phytic acid + ADP <=> 1D-myo-Inositol 1,3,4,5,6-pentakisphosphate + ATP (R05202, EC 2.7.1.158). Catalysed by inositol-pentakisphosphate 2-kinase: VFPPC_13337.
- Pectate <=> Digalacturonate. Pectate + H2O <=> Digalacturonate + Pectate (R02360, EC 3.2.1.15). Catalysed by polygalacturonase: VFPPC_10460.
- L-Glutamate 5-semialdehyde <=> L-Glutamate. L-Glutamate 5-semialdehyde + NADP+ + H2O <=> L-Glutamate + NADPH + H+ (R13148, EC 1.2.1.88). Catalysed by 1-pyrroline-5-carboxylate dehydrogenase: VFPPC_00676, VFPPC_02132, VFPPC_14818.
- myo-Inositol <=> D-Glucuronate. myo-Inositol + Oxygen <=> D-Glucuronate + H2O (R01184, EC 1.13.99.1). Catalysed by inositol oxygenase: VFPPC_05444.
- O-Acetyl-L-serine + Hydrogen sulfide <=> L-Cysteine. O-Acetyl-L-serine + Hydrogen sulfide <=> L-Cysteine + Acetate (R00897, EC 2.5.1.47). Catalysed by cysteine synthase: VFPPC_02737, VFPPC_08379; O-acetylhomoserine/O-acetylserine sulfhydrylase: VFPPC_01881.
- N-Acylsphingosine <=> Glucosylceramide. UDP-glucose + N-Acylsphingosine <=> UDP + Glucosylceramide (R01497, EC 2.4.1.80). Catalysed by ceramide glucosyltransferase: VFPPC_06330.
- Betaine aldehyde <=> Betaine. Betaine aldehyde + NAD+ + H2O <=> Betaine + NADH + 2 H+ (R02565, EC 1.2.1.8). Catalysed by betaine-aldehyde dehydrogenase: VFPPC_01821.
- Betaine aldehyde <=> Betaine. Betaine aldehyde + NADP+ + H2O <=> Betaine + NADPH + 2 H+ (R02566, EC 1.2.1.8). Catalysed by betaine-aldehyde dehydrogenase: VFPPC_01821.
- UDP-alpha-D-galactose <=> UDP-alpha-D-galactofuranose (R00505, EC 5.4.99.9). Catalysed by UDP-galactopyranose mutase: VFPPC_00916.
- Hexadecanoic acid <=> Palmitoyl-CoA. ATP + Hexadecanoic acid + CoA <=> AMP + Palmitoyl-CoA + Diphosphate (R01280, EC 6.2.1.3). Catalysed by long-chain-fatty-acid---CoA ligase: VFPPC_00712, VFPPC_01529, VFPPC_01884.
- Ubiquinone + NADH + H+ => Ubiquinol + NAD+. Ubiquinone + NADH + H+ + 4 H+ <=> Ubiquinol + NAD+ + 4 H+ (R11945, EC 7.1.1.2). Catalysed by NADH dehydrogenase (ubiquinone) Fe-S protein 1: VFPPC_00839; NADH dehydrogenase (ubiquinone) Fe-S protein 2: VFPPC_00278; NADH dehydrogenase (ubiquinone) Fe-S protein 3: VFPPC_01714; NADH dehydrogenase (ubiquinone) Fe-S protein 7: VFPPC_00137, VFPPC_07012; NADH dehydrogenase (ubiquinone) Fe-S protein 8: VFPPC_03950; NADH dehydrogenase (ubiquinone) flavoprotein 1: VFPPC_13139; NADH dehydrogenase (ubiquinone) flavoprotein 2: VFPPC_09550.
- Ubiquinone + Succinate <=> Ubiquinol + Fumarate (R13223, EC 1.3.5.1). Catalysed by succinate dehydrogenase (ubiquinone) flavoprotein subunit: VFPPC_03050; succinate dehydrogenase (ubiquinone) iron-sulfur subunit: VFPPC_04251.
- D-Ribose 5-phosphate <=> 5-Phospho-alpha-D-ribose 1-diphosphate. ATP + D-Ribose 5-phosphate <=> AMP + 5-Phospho-alpha-D-ribose 1-diphosphate (R01049, EC 2.7.6.1). Catalysed by ribose-phosphate pyrophosphokinase: VFPPC_01032, VFPPC_07104, VFPPC_13125.
- (Glc)3 (GlcNAc)2 (Man)9 (PP-Dol)1 + Protein asparagine <=> Dolichyl diphosphate + (Glc)3 (GlcNAc)2 (Man)9 (Asn)1. Protein asparagine + G00008 <=> Dolichyl diphosphate + G00009 (R05976, EC 2.4.99.18). Catalysed by dolichyl-diphosphooligosaccharide---protein glycosyltransferase: VFPPC_00333; dolichyl-diphosphooligosaccharide---protein glycosyltransferase subunit 2 (ribophorin II): VFPPC_11076; dolichyl-diphosphooligosaccharide---protein glycosyltransferase subunit DAD1/OST2: VFPPC_12714; dolichyl-diphosphooligosaccharide---protein glycosyltransferase subunit 3/6: VFPPC_07468.
- D-Ribose 5-phosphate + D-Glyceraldehyde 3-phosphate + L-Glutamine <=> Pyridoxal phosphate. D-Ribose 5-phosphate + D-Glyceraldehyde 3-phosphate + L-Glutamine <=> Pyridoxal phosphate + L-Glutamate + 3 H2O + Orthophosphate (R10089, EC 4.3.3.6). Catalysed by pyridoxal 5'-phosphate synthase pdxS subunit: VFPPC_04919; pyridoxal 5'-phosphate synthase pdxT subunit: VFPPC_04921.
- 2-Oxoadipate <=> Glutaryl-CoA. 2-Oxoadipate + CoA + NAD+ <=> Glutaryl-CoA + CO2 + NADH + H+ (R01933, EC 1.2.1.-). Catalysed by dihydrolipoyl dehydrogenase: VFPPC_08178; 2-oxoglutarate dehydrogenase E2 component (dihydrolipoamide succinyltransferase): VFPPC_08194.
- 3-Dehydroshikimate <=> 3,4-Dihydroxybenzoate. 3-Dehydroshikimate <=> 3,4-Dihydroxybenzoate + H2O (R01627, EC 4.2.1.118). Catalysed by 3-dehydroshikimate dehydratase: VFPPC_03049, VFPPC_13531, VFPPC_16764.
- (R)-Mevalonate <=> Mevalonyl-CoA (R13751). Catalysed by mevalonyl-CoA ligase: VFPPC_09681, VFPPC_11054.
- N5-Anhydromevalonyl-N5-hydroxy-L-ornithine <=> Fusarinine C. 3 N5-Anhydromevalonyl-N5-hydroxy-L-ornithine <=> Fusarinine C (R13754). Catalysed by fusarinine C synthase: VFPPC_03467.
- N5-Hydroxy-L-ornithine <=> N5-Acetyl-N5-hydroxy-L-ornithine. N5-Hydroxy-L-ornithine + Acetyl-CoA <=> N5-Acetyl-N5-hydroxy-L-ornithine + CoA (R13749, EC 2.3.1.-). Catalysed by N5-hydroxyornithine acetyltransferase: VFPPC_13447.
- Malonyl-[acyl-carrier protein] + Hexadecanoyl-[acp] <=> 3-Oxostearoyl-[acp]. Hexadecanoyl-[acp] + Malonyl-[acyl-carrier protein] <=> 3-Oxostearoyl-[acp] + Acyl-carrier protein + CO2 (R07762, EC 2.3.1.179, 2.3.1.199). Catalysed by 3-oxoacyl-[acyl-carrier-protein] synthase II: VFPPC_02695; fatty acid elongase 3: VFPPC_05793.
- 3-Oxostearoyl-[acp] <=> (3R)-3-Hydroxyoctadecanoyl-[acyl-carrier protein]. 3-Oxostearoyl-[acp] + NADPH + H+ <=> (3R)-3-Hydroxyoctadecanoyl-[acyl-carrier protein] + NADP+ (R07763, EC 1.1.1.100). Catalysed by 3-oxoacyl-[acyl-carrier protein] reductase: VFPPC_10309, VFPPC_14309, VFPPC_16946.
- Octanoic acid <=> [Lipoyl-carrier protein E2]-N6-octanoyl-L-lysine. ATP + Octanoic acid + Lipoyl-carrier protein E2 <=> [Lipoyl-carrier protein E2]-N6-octanoyl-L-lysine + AMP + Diphosphate (R12429, EC 6.3.1.20). Catalysed by lipoate---protein ligase: VFPPC_02334.
- Hexadecanoic acid <=> Palmitoyl-CoA. Palmitoyl-CoA + H2O <=> CoA + Hexadecanoic acid (R01274, EC 3.1.2.22). Catalysed by palmitoyl-protein thioesterase: VFPPC_07537.
- Palmitoyl-CoA + Retinol <=> CoA + Retinyl palmitate (R02367, EC 2.3.1.76). Catalysed by diacylglycerol O-acyltransferase 1: VFPPC_02583.
- Retinol <=> Retinal. Retinol + NAD+ <=> Retinal + NADH + H+ (R02124, EC 1.1.1.1). Catalysed by S-(hydroxymethyl)glutathione dehydrogenase / alcohol dehydrogenase: VFPPC_18103; alcohol dehydrogenase, propanol-preferring: VFPPC_01046, VFPPC_03898, VFPPC_05706, VFPPC_06540, VFPPC_10725.
- Links Retinol and Retinyl ester. Acyl-CoA + Retinol <=> CoA + Retinyl ester (R02366, EC 2.3.1.76). Catalysed by diacylglycerol O-acyltransferase 1: VFPPC_02583.
- 11-cis-Retinol <=> 11-cis-Retinyl palmitate. Palmitoyl-CoA + 11-cis-Retinol <=> CoA + 11-cis-Retinyl palmitate (R08381, EC 2.3.1.76). Catalysed by diacylglycerol O-acyltransferase 1: VFPPC_02583.
- CoA <=> Acyl-carrier protein. CoA + Apo-[acyl-carrier protein] <=> Adenosine 3',5'-bisphosphate + Acyl-carrier protein (R01625, EC 2.7.8.7). Catalysed by holo-[acyl-carrier protein] synthase: VFPPC_08981.
- Hexadecanoyl-[acp] <=> Palmitoyl-CoA. Hexadecanoyl-[acp] + CoA <=> Palmitoyl-CoA + Acyl-carrier protein (R10700, EC 2.3.1.86). Catalysed by fatty acid synthase subunit beta, fungi type: VFPPC_03576.
- Malonyl-CoA <=> Very-long-chain 3-oxoacyl-CoA. Very-long-chain acyl-CoA + Malonyl-CoA <=> Very-long-chain 3-oxoacyl-CoA + CO2 + CoA (R10825, EC 2.3.1.199). Catalysed by fatty acid elongase 3: VFPPC_05793.
- Acetoacetyl-CoA <=> Acetoacetate. Succinyl-CoA + Acetoacetate <=> Succinate + Acetoacetyl-CoA (R00410, EC 2.8.3.5). Catalysed by 3-oxoacid CoA-transferase: VFPPC_04183, VFPPC_08137.
- Acetoacetyl-CoA <=> Acetoacetate. ATP + Acetoacetate + CoA <=> AMP + Diphosphate + Acetoacetyl-CoA (R01357, EC 6.2.1.16). Catalysed by acetoacetyl-CoA synthetase: VFPPC_13944, VFPPC_14374, VFPPC_16377.
- Acetoacetyl-CoA <=> (S)-3-Hydroxybutanoyl-CoA. (S)-3-Hydroxybutanoyl-CoA + NADP+ <=> Acetoacetyl-CoA + NADPH + H+ (R01976, EC 1.1.1.157). Catalysed by 3-hydroxybutyryl-CoA dehydrogenase: VFPPC_05809.
- Episterol <=> 5,7,24(28)-Ergostatrienol. Episterol + 2 Ferrocytochrome b5 + Oxygen + 2 H+ <=> 5,7,24(28)-Ergostatrienol + 2 Ferricytochrome b5 + 2 H2O (R07505). Catalysed by Delta7-sterol 5-desaturase: VFPPC_07065, VFPPC_18773.
- Carnosine <=> beta-Alanyl-N(pi)-methyl-L-histidine. S-Adenosyl-L-methionine + Carnosine <=> S-Adenosyl-L-homocysteine + beta-Alanyl-N(pi)-methyl-L-histidine (R02144, EC 2.1.1.22). Catalysed by carnosine N-methyltransferase: VFPPC_04130.
- 3-Oxopropanoate <=> beta-Alanine. beta-Alanine + 2-Oxoglutarate <=> 3-Oxopropanoate + L-Glutamate (R00908, EC 2.6.1.19). Catalysed by 4-aminobutyrate aminotransferase / (S)-3-amino-2-methylpropionate transaminase: VFPPC_06538, VFPPC_13618.
- Methylmalonate <=> (R)-Methylmalonyl-CoA. Methylmalonate + CoA + ATP <=> (R)-Methylmalonyl-CoA + AMP + Diphosphate (R03383, EC 6.2.1.-). Catalysed by malonyl-CoA/methylmalonyl-CoA synthetase: VFPPC_06377, VFPPC_07586, VFPPC_08905.
- Propanoyl-CoA <=> 2-Methylacetoacetyl-CoA. Propanoyl-CoA + Acetyl-CoA <=> CoA + 2-Methylacetoacetyl-CoA (R00927, EC 2.3.1.16). Catalysed by acetyl-CoA acyltransferase 1: VFPPC_01285, VFPPC_01585, VFPPC_03174.
- Propanoyl-CoA <=> Enzyme N6-(S-propyldihydrolipoyl)lysine. Propanoyl-CoA + Enzyme N6-(dihydrolipoyl)lysine <=> CoA + Enzyme N6-(S-propyldihydrolipoyl)lysine (R10998, EC 2.3.1.168). Catalysed by 2-oxoisovalerate dehydrogenase E2 component (dihydrolipoyl transacylase): VFPPC_00562.
- 2,5-Dichloro-4-oxohex-2-enedioate <=> 2,5-Dichloro-carboxymethylenebut-2-en-4-olide. 2,5-Dichloro-carboxymethylenebut-2-en-4-olide + H2O <=> 2,5-Dichloro-4-oxohex-2-enedioate (R06835, EC 3.1.1.45). Catalysed by carboxymethylenebutenolidase: VFPPC_13806.
- L-Glutamate <=> L-Glutamine. L-Glutamine + H2O <=> L-Glutamate + Ammonia (R00256, EC 6.3.5.5). Catalysed by carbamoyl-phosphate synthase large subunit: VFPPC_09172; carbamoyl-phosphate synthase small subunit: VFPPC_03716; carbamoyl-phosphate synthase / aspartate carbamoyltransferase: VFPPC_09022.
- 2-Oxoglutaramate <=> 2-Oxoglutarate. 2-Oxoglutaramate + H2O <=> 2-Oxoglutarate + Ammonia (R00269, EC 3.5.1.3). Catalysed by omega-amidase: VFPPC_03125.
- 2-Oxoglutarate <=> L-Glutamate. 2 L-Glutamate + NAD+ <=> L-Glutamine + 2-Oxoglutarate + NADH + H+ (R00093, EC 1.4.1.14). Catalysed by glutamate synthase (NADH): VFPPC_01998.
- L-Glutamate <=> (S)-1-Pyrroline-5-carboxylate. (S)-1-Pyrroline-5-carboxylate + NAD+ + 2 H2O <=> L-Glutamate + NADH + H+ (R00707, EC 1.2.1.88). Catalysed by 1-pyrroline-5-carboxylate dehydrogenase: VFPPC_00676, VFPPC_02132, VFPPC_14818.
- 2-Oxoglutarate <=> L-Glutamate. L-Glutamate + NAD+ + H2O <=> 2-Oxoglutarate + Ammonia + NADH + H+ (R00243, EC 1.4.1.2). Catalysed by glutamate dehydrogenase: VFPPC_08247.
- Glycine + 2-Oxoglutarate <=> Glyoxylate + L-Glutamate. Glycine + H2O + Oxygen <=> Glyoxylate + Ammonia + Hydrogen peroxide (R00366, EC 1.4.3.3). Catalysed by D-amino-acid oxidase: VFPPC_01345, VFPPC_04858, VFPPC_09277.
- Glyoxylate <=> (4R)-4-Hydroxy-2-oxoglutarate. (4R)-4-Hydroxy-2-oxoglutarate <=> Pyruvate + Glyoxylate (R00471, EC 4.1.3.16). Catalysed by 4-hydroxy-2-oxoglutarate aldolase: VFPPC_05939, VFPPC_08305, VFPPC_10737.
- (4R)-4-Hydroxy-2-oxoglutarate <=> L-erythro-4-Hydroxyglutamate. L-erythro-4-Hydroxyglutamate + 2-Oxoglutarate <=> (4R)-4-Hydroxy-2-oxoglutarate + L-Glutamate (R05052, EC 2.6.1.1). Catalysed by aspartate aminotransferase, cytoplasmic: VFPPC_05231; aspartate aminotransferase, mitochondrial: VFPPC_01086.
- L-erythro-4-Hydroxyglutamate <=> L-1-Pyrroline-3-hydroxy-5-carboxylate. L-1-Pyrroline-3-hydroxy-5-carboxylate + NAD+ + 2 H2O <=> L-erythro-4-Hydroxyglutamate + NADH + H+ (R04444, EC 1.2.1.88). Catalysed by 1-pyrroline-5-carboxylate dehydrogenase: VFPPC_00676, VFPPC_02132, VFPPC_14818.
- L-erythro-4-Hydroxyglutamate <=> L-1-Pyrroline-3-hydroxy-5-carboxylate. L-1-Pyrroline-3-hydroxy-5-carboxylate + NADP+ + 2 H2O <=> L-erythro-4-Hydroxyglutamate + NADPH + H+ (R04445, EC 1.2.1.88). Catalysed by 1-pyrroline-5-carboxylate dehydrogenase: VFPPC_00676, VFPPC_02132, VFPPC_14818.
- L-erythro-4-Hydroxyglutamate <=> L-4-Hydroxyglutamate semialdehyde. L-erythro-4-Hydroxyglutamate + NADH + H+ <=> L-4-Hydroxyglutamate semialdehyde + NAD+ + H2O (R05051, EC 1.2.1.88). Catalysed by 1-pyrroline-5-carboxylate dehydrogenase: VFPPC_00676, VFPPC_02132, VFPPC_14818.
- L-Serine + Glyoxylate <=> Glycine + Hydroxypyruvate. L-Serine + Pyruvate <=> Hydroxypyruvate + L-Alanine (R00585, EC 2.6.1.51). Catalysed by alanine-glyoxylate transaminase / serine-glyoxylate transaminase / serine-pyruvate transaminase: VFPPC_12954.
- Pyridoxine <=> Pyridoxine phosphate. ATP + Pyridoxine <=> ADP + Pyridoxine phosphate (R01909, EC 2.7.1.35). Catalysed by pyridoxine kinase: VFPPC_00610.
- Glycine <=> L-Threonine. L-Threonine <=> Glycine + Acetaldehyde (R00751, EC 4.1.2.48). Catalysed by threonine aldolase: VFPPC_00059, VFPPC_01691, VFPPC_04219, VFPPC_07189.
- alpha-Aminopropiononitrile <=> Alanine. alpha-Aminopropiononitrile + 2 H2O <=> Alanine + Ammonia (R03542, EC 3.5.5.1). Catalysed by nitrilase: VFPPC_03171, VFPPC_11707.
- gamma-Amino-gamma-cyanobutanoate <=> Glutamate. gamma-Amino-gamma-cyanobutanoate + 2 H2O <=> Glutamate + Ammonia (R01887, EC 3.5.5.1). Catalysed by nitrilase: VFPPC_03171, VFPPC_11707.
- Pyruvate <=> (S)-Lactate. (S)-Lactate + 2 Ferricytochrome c <=> Pyruvate + 2 Ferrocytochrome c + 2 H+ (R00196, EC 1.1.2.3). Catalysed by L-lactate dehydrogenase (cytochrome): VFPPC_09687, VFPPC_12818, VFPPC_15670.
- (S)-Lactate <=> Acetate. (S)-Lactate + Oxygen <=> Acetate + CO2 + H2O (R00319, EC 1.13.12.4). Catalysed by lactate 2-monooxygenase: VFPPC_00378.
- Acetate <=> Acetyl adenylate. ATP + Acetate <=> Diphosphate + Acetyl adenylate (R00316, EC 6.2.1.1). Catalysed by acetyl-CoA synthetase: VFPPC_00799.
- Acetyl adenylate <=> Acetyl-CoA. Acetyl adenylate + CoA <=> AMP + Acetyl-CoA (R00236, EC 6.2.1.1). Catalysed by acetyl-CoA synthetase: VFPPC_00799.
- Acetaldehyde <=> Acetate. Acetaldehyde + NAD+ + H2O <=> Acetate + NADH + H+ (R00710, EC 1.2.1.3). Catalysed by aldehyde dehydrogenase (NAD+): VFPPC_00069, VFPPC_00882, VFPPC_02061, VFPPC_02636, VFPPC_04116, VFPPC_07157, VFPPC_09723, VFPPC_13519, VFPPC_16708, VFPPC_16943.
- (R)-Lactate <=> Methylglyoxal. (R)-Lactate <=> Methylglyoxal + H2O (R09796, EC 4.2.1.130). Catalysed by D-lactate dehydratase: VFPPC_14945.
- Pyruvate <=> (R)-Lactate. (R)-Lactate + 2 Ferricytochrome c <=> Pyruvate + 2 Ferrocytochrome c + 2 H+ (R00197, EC 1.1.2.4). Catalysed by D-lactate dehydrogenase (cytochrome): VFPPC_08474, VFPPC_12796.
- Pyruvate <=> Acetyl-CoA. Pyruvate + CoA + NAD+ <=> Acetyl-CoA + CO2 + NADH + H+ (R00209, EC 1.2.1.104). Catalysed by pyruvate dehydrogenase E1 component subunit alpha: VFPPC_04435; pyruvate dehydrogenase E1 component subunit beta: VFPPC_06614; dihydrolipoyl dehydrogenase: VFPPC_08178; pyruvate dehydrogenase E2 component (dihydrolipoyllysine-residue acetyltransferase): VFPPC_07136.
- Pyruvate <=> L-Cysteine. L-Cysteine + H2O <=> Hydrogen sulfide + Pyruvate + Ammonia (R00782, EC 4.4.1.1, 4.4.1.13). Catalysed by cystathionine gamma-lyase: VFPPC_00704; cysteine-S-conjugate beta-lyase: VFPPC_03523.
- L-Cystine <=> Thiocysteine. L-Cystine + H2O <=> Pyruvate + Ammonia + Thiocysteine (R02408, EC 4.4.1.1, 4.4.1.13). Catalysed by cystathionine gamma-lyase: VFPPC_00704; cysteine-S-conjugate beta-lyase: VFPPC_03523.
- L-Cysteate <=> 3-Sulfopyruvate. L-Cysteate + 2-Oxoglutarate <=> 3-Sulfopyruvate + L-Glutamate (R02433, EC 2.6.1.1). Catalysed by aspartate aminotransferase, cytoplasmic: VFPPC_05231; aspartate aminotransferase, mitochondrial: VFPPC_01086.
- Pyruvate <=> Mercaptopyruvate. Mercaptopyruvate + Thioredoxin <=> Hydrogen sulfide + Pyruvate + Thioredoxin disulfide (R03105, EC 2.8.1.2). Catalysed by thiosulfate/3-mercaptopyruvate sulfurtransferase: VFPPC_13017.
- 3-Sulfinylpyruvate <=> 3-Sulfino-L-alanine. 3-Sulfino-L-alanine + 2-Oxoglutarate <=> 3-Sulfinylpyruvate + L-Glutamate (R02619, EC 2.6.1.1). Catalysed by aspartate aminotransferase, cytoplasmic: VFPPC_05231; aspartate aminotransferase, mitochondrial: VFPPC_01086.
- 3-Sulfino-L-alanine <=> L-Cysteine. L-Cysteine + Oxygen <=> 3-Sulfino-L-alanine (R00893, EC 1.13.11.20). Catalysed by cysteine dioxygenase: VFPPC_09044.
- L-Cysteine + [Enzyme]-cysteine <=> [Enzyme]-S-sulfanylcysteine. [Enzyme]-cysteine + L-Cysteine <=> [Enzyme]-S-sulfanylcysteine + L-Alanine (R07460, EC 2.8.1.7). Catalysed by cysteine desulfurase: VFPPC_03086.
- 3-Sulfino-L-alanine <=> Hypotaurine. 3-Sulfino-L-alanine <=> Hypotaurine + CO2 (R02466, EC 4.1.1.15). Catalysed by glutamate decarboxylase: VFPPC_04822, VFPPC_08022, VFPPC_13205.
- Taurine <=> L-Cysteate. L-Cysteate <=> Taurine + CO2 (R01682, EC 4.1.1.15). Catalysed by glutamate decarboxylase: VFPPC_04822, VFPPC_08022, VFPPC_13205.
- Hypotaurine <=> Taurine. Hypotaurine + NADPH + H+ + Oxygen <=> Taurine + NADP+ + H2O (R12959, EC 1.8.1.-). Catalysed by dimethylaniline monooxygenase (N-oxide forming) / hypotaurine monooxygenase: VFPPC_08146, VFPPC_10769.
- Pyruvate <=> (R)-Lactate. Pyruvate + (R)-2-Hydroxyglutarate <=> (R)-Lactate + 2-Oxoglutarate (R11593, EC 1.1.99.40). Catalysed by (R)-2-hydroxyglutarate---pyruvate transhydrogenase: VFPPC_02734.
- Mercaptopyruvate <=> L-Cysteine. L-Cysteine + 2-Oxoglutarate <=> Mercaptopyruvate + Glutamate (R00896, EC 2.6.1.1). Catalysed by aspartate aminotransferase, cytoplasmic: VFPPC_05231; aspartate aminotransferase, mitochondrial: VFPPC_01086.
- Phosphoenolpyruvate <=> Pyruvate. Nucleoside triphosphate + Pyruvate <=> NDP + Phosphoenolpyruvate (R02320, EC 2.7.1.40). Catalysed by pyruvate kinase: VFPPC_09763.
- Oxaloacetate <=> L-Aspartate. L-Aspartate + H2O + Oxygen <=> Oxaloacetate + Ammonia + Hydrogen peroxide (R00357, EC 1.4.3.2). Catalysed by L-amino-acid oxidase: VFPPC_04412, VFPPC_11256.
- Glyoxylate <=> Glycolate. Glycolate + NAD+ <=> Glyoxylate + NADH + H+ (R00717, EC 1.1.1.26). Catalysed by glyoxylate reductase: VFPPC_04246, VFPPC_07795.
- 2-Oxoglutarate <=> Succinyl-CoA. 2-Oxoglutarate + CoA + NAD+ <=> Succinyl-CoA + CO2 + NADH + H+ (R08549, EC 1.2.1.105). Catalysed by 2-oxoglutarate dehydrogenase E1 component: VFPPC_03490; dihydrolipoyl dehydrogenase: VFPPC_08178; 2-oxoglutarate dehydrogenase E2 component (dihydrolipoamide succinyltransferase): VFPPC_08194.
- trans,trans-Farnesyl diphosphate <=> Aristolochene. trans,trans-Farnesyl diphosphate <=> Aristolochene + Diphosphate (R02307, EC 4.2.3.9). Catalysed by aristolochene synthase: VFPPC_14851.
- trans,trans-Farnesyl diphosphate <=> Squalene. 2 trans,trans-Farnesyl diphosphate + NADPH + H+ <=> Squalene + 2 Diphosphate + NADP+ (R06223, EC 2.5.1.21). Catalysed by farnesyl-diphosphate farnesyltransferase: VFPPC_06969, VFPPC_11109.
- Lanosterol <=> 4,4-Dimethyl-5alpha-cholesta-8,14,24-trien-3beta-ol. Lanosterol + 6 Reduced ferredoxin + 6 H+ + 3 Oxygen <=> 4,4-Dimethyl-5alpha-cholesta-8,14,24-trien-3beta-ol + Formate + 6 Oxidized ferredoxin + 4 H2O (R12323, EC 1.14.15.36). Catalysed by sterol 14alpha-demethylase: VFPPC_00539, VFPPC_17614.
- Zymosterol <=> 5alpha-Cholesta-7,24-dien-3beta-ol (R04804, EC 5.3.3.5). Catalysed by cholestenol Delta-isomerase: VFPPC_02350, VFPPC_04310.
- Succinate semialdehyde <=> 2,4-Dihydroxyhept-2-enedioate. Succinate semialdehyde + Pyruvate <=> 2,4-Dihydroxyhept-2-enedioate (R01647, EC 4.1.2.52). Catalysed by 4-hydroxy-2-oxoheptanedioate aldolase: VFPPC_08691, VFPPC_09176, VFPPC_10185.
- 2-Methylpropanoyl-CoA <=> 2-Methylprop-2-enoyl-CoA. 2-Methylpropanoyl-CoA + Acceptor <=> 2-Methylprop-2-enoyl-CoA + Reduced acceptor (R02661, EC 1.3.8.5, 1.3.8.7). Catalysed by acyl-CoA dehydrogenase: VFPPC_06079; short-chain 2-methylacyl-CoA dehydrogenase: VFPPC_04993.
- 2-Methylprop-2-enoyl-CoA <=> (S)-3-Hydroxyisobutyryl-CoA. 2-Methylprop-2-enoyl-CoA + H2O <=> (S)-3-Hydroxyisobutyryl-CoA (R04224, EC 4.2.1.17). Catalysed by enoyl-CoA hydratase: VFPPC_02740.
- (S)-3-Hydroxyisobutyryl-CoA <=> (S)-3-Hydroxyisobutyrate. (S)-3-Hydroxyisobutyryl-CoA + H2O <=> CoA + (S)-3-Hydroxyisobutyrate (R05064, EC 3.1.2.4). Catalysed by 3-hydroxyisobutyryl-CoA hydrolase: VFPPC_05894.
- (S)-3-Hydroxyisobutyrate <=> (S)-Methylmalonate semialdehyde. (S)-3-Hydroxyisobutyrate + NAD+ <=> (S)-Methylmalonate semialdehyde + NADH + H+ (R05066, EC 1.1.1.31). Catalysed by 3-hydroxyisobutyrate/3-hydroxypropionate dehydrogenase: VFPPC_05005.
- (S)-Methylmalonate semialdehyde <=> Propanoyl-CoA. (S)-Methylmalonate semialdehyde + CoA + NAD+ <=> Propanoyl-CoA + CO2 + NADH + H+ (R00935, EC 1.2.1.27). Catalysed by malonate-semialdehyde dehydrogenase (acetylating) / methylmalonate-semialdehyde dehydrogenase: VFPPC_00383.
- (S)-Methylmalonate semialdehyde <=> Methylmalonate. (S)-Methylmalonate semialdehyde + NAD+ + H2O <=> Methylmalonate + NADH + H+ (R03869, EC 1.2.1.3). Catalysed by aldehyde dehydrogenase (NAD+): VFPPC_00069, VFPPC_00882, VFPPC_02061, VFPPC_02636, VFPPC_04116, VFPPC_07157, VFPPC_09723, VFPPC_13519, VFPPC_16708, VFPPC_16943.
- (S)-Methylmalonate semialdehyde <=> L-3-Aminoisobutanoate. L-3-Aminoisobutanoate + 2-Oxoglutarate <=> (S)-Methylmalonate semialdehyde + L-Glutamate (R04188, EC 2.6.1.22). Catalysed by 4-aminobutyrate aminotransferase / (S)-3-amino-2-methylpropionate transaminase: VFPPC_06538, VFPPC_13618.
- 2-Methylpropanoyl-CoA <=> [Dihydrolipoyllysine-residue (2-methylpropanoyl)transferase] S-(2-methylpropanoyl)dihydrolipoyllysine. 2-Methylpropanoyl-CoA + Enzyme N6-(dihydrolipoyl)lysine <=> CoA + [Dihydrolipoyllysine-residue (2-methylpropanoyl)transferase] S-(2-methylpropanoyl)dihydrolipoyllysine (R02662, EC 2.3.1.168). Catalysed by 2-oxoisovalerate dehydrogenase E2 component (dihydrolipoyl transacylase): VFPPC_00562.
- (9Z,12Z,15Z)-Octadecatrienoic acid <=> Phosphatidylcholine. Phosphatidylcholine + H2O <=> 1-Acyl-sn-glycero-3-phosphocholine + (9Z,12Z,15Z)-Octadecatrienoic acid (R07859, EC 3.1.1.4). Catalysed by TAG lipase / steryl ester hydrolase / phospholipase A2 / LPA acyltransferase: VFPPC_09714; cytosolic phospholipase A2: VFPPC_03558.
- Phosphatidylcholine <=> Phosphatidate. Phosphatidylcholine + H2O <=> Phosphatidate + Choline (R01310, EC 3.1.4.4). Catalysed by phospholipase D1/2: VFPPC_03150, VFPPC_03568.
- Phenylpyruvate <=> 2-Hydroxyphenylacetate. Phenylpyruvate + Oxygen <=> 2-Hydroxyphenylacetate + CO2 (R01372, EC 1.13.11.27). Catalysed by 4-hydroxyphenylpyruvate dioxygenase: VFPPC_15259.
- L-Phenylalanine <=> Phenylpyruvate. L-Phenylalanine + H2O + Oxygen <=> Phenylpyruvate + Ammonia + Hydrogen peroxide (R00689, EC 1.4.3.2). Catalysed by L-amino-acid oxidase: VFPPC_04412, VFPPC_11256.
- 2-Phenylacetamide <=> Phenylacetic acid. 2-Phenylacetamide + H2O <=> Phenylacetic acid + Ammonia (R02540, EC 3.5.1.4). Catalysed by amidase: VFPPC_00041, VFPPC_00203, VFPPC_00850, VFPPC_01727, VFPPC_01822, VFPPC_03795, VFPPC_03854, VFPPC_06514, VFPPC_06520, VFPPC_06966, VFPPC_07278, VFPPC_07510, VFPPC_08816, VFPPC_09152, VFPPC_10824, VFPPC_10845, VFPPC_11083, VFPPC_12390, VFPPC_13455, VFPPC_15732, VFPPC_16753.
- 2,5-Dihydroxybenzoate <=> Maleylpyruvate. 2,5-Dihydroxybenzoate + Oxygen <=> Maleylpyruvate (R02656, EC 1.13.11.4). Catalysed by gentisate 1,2-dioxygenase: VFPPC_06135, VFPPC_10395.
- 3-Fumarylpyruvate <=> Fumarate + Pyruvate. 3-Fumarylpyruvate + H2O <=> Fumarate + Pyruvate (R01085, EC 3.7.1.5). Catalysed by acylpyruvate hydrolase: VFPPC_15082.
- Phenylacetic acid <=> 2-Hydroxyphenylacetate. Phenylacetic acid + [Reduced NADPH---hemoprotein reductase] + Oxygen <=> 2-Hydroxyphenylacetate + [Oxidized NADPH---hemoprotein reductase] + H2O (R05487, EC 1.14.14.54). Catalysed by phenylacetate 2-hydroxylase: VFPPC_06705.
- L-Phenylalanine <=> 2-Phenylacetamide. L-Phenylalanine + Oxygen <=> 2-Phenylacetamide + CO2 (R00698, EC 1.11.1.21). Catalysed by catalase-peroxidase: VFPPC_00034.
- L-Phenylalanine <=> Phenethylamine. L-Phenylalanine <=> Phenethylamine + CO2 (R00699, EC 4.1.1.28). Catalysed by aromatic-L-amino-acid/L-tryptophan decarboxylase: VFPPC_03605.
- L-Tyrosine + 3,4-Dihydroxy-L-phenylalanine <=> Dopaquinone. 3,4-Dihydroxy-L-phenylalanine + L-Tyrosine + Oxygen <=> Dopaquinone + 3,4-Dihydroxy-L-phenylalanine + H2O (R02078, EC 1.14.18.1). Catalysed by tyrosinase: VFPPC_00193, VFPPC_12090.
- Mandelonitrile <=> Prunasin. Prunasin + H2O <=> Mandelonitrile + D-Glucose (R02558, EC 3.2.1.21). Catalysed by beta-glucosidase: VFPPC_01330, VFPPC_02748; beta-glucosidase: VFPPC_02209, VFPPC_03129, VFPPC_05296, VFPPC_05336, VFPPC_06126, VFPPC_06294, VFPPC_09823, VFPPC_10716, VFPPC_12304, VFPPC_12395, VFPPC_12417, VFPPC_12470.
- Prunasin <=> Amygdalin. Prunasin + D-Glucose <=> Amygdalin + H2O (R02985, EC 3.2.1.21). Catalysed by beta-glucosidase: VFPPC_01330, VFPPC_02748; beta-glucosidase: VFPPC_02209, VFPPC_03129, VFPPC_05296, VFPPC_05336, VFPPC_06126, VFPPC_06294, VFPPC_09823, VFPPC_10716, VFPPC_12304, VFPPC_12395, VFPPC_12417, VFPPC_12470.
- Caffeate <=> Caffeoyl-CoA. ATP + Caffeate + CoA <=> AMP + Diphosphate + Caffeoyl-CoA (R01943, EC 6.2.1.12). Catalysed by 4-coumarate--CoA ligase: VFPPC_09770.
- Isoquercitrin <=> Rutin. Rutin + H2O <=> Isoquercitrin + beta-L-Rhamnose (R13063, EC 3.2.1.40). Catalysed by alpha-L-rhamnosidase: VFPPC_03179.
- Quercetin <=> Isoquercitrin. Isoquercitrin + H2O <=> Quercetin + beta-D-Glucose (R13065, EC 3.2.1.21). Catalysed by beta-glucosidase: VFPPC_02209, VFPPC_03129, VFPPC_05296, VFPPC_05336, VFPPC_06126, VFPPC_06294, VFPPC_09823, VFPPC_10716, VFPPC_12304, VFPPC_12395, VFPPC_12417, VFPPC_12470.
- Ferulate <=> Feruloyl-CoA. ATP + Ferulate + CoA <=> AMP + Diphosphate + Feruloyl-CoA (R02194, EC 6.2.1.12). Catalysed by 4-coumarate--CoA ligase: VFPPC_09770.
- Sinapate <=> Sinapoyl-CoA. ATP + Sinapate + CoA <=> AMP + Diphosphate + Sinapoyl-CoA (R02221, EC 6.2.1.12). Catalysed by 4-coumarate--CoA ligase: VFPPC_09770.
- 5-Hydroxyferulic acid <=> 5-Hydroxyferuloyl-CoA. 5-Hydroxyferulic acid + CoA + ATP <=> 5-Hydroxyferuloyl-CoA + AMP + Diphosphate (R06583, EC 6.2.1.12). Catalysed by 4-coumarate--CoA ligase: VFPPC_09770.
- 4-Coumaryl alcohol <=> p-Hydroxyphenyl lignin (R04007, EC 1.11.1.21). Catalysed by catalase-peroxidase: VFPPC_00034.
- Coniferyl alcohol <=> Guaiacyl lignin (R02596, EC 1.11.1.21). Catalysed by catalase-peroxidase: VFPPC_00034.
- Sinapyl alcohol <=> Syringyl lignin (R03919, EC 1.11.1.21). Catalysed by catalase-peroxidase: VFPPC_00034.
- D-Ribulose 5-phosphate <=> D-Ribulose. ATP + D-Ribulose <=> ADP + D-Ribulose 5-phosphate (R01526, EC 2.7.1.47). Catalysed by D-ribulokinase: VFPPC_01995.
- Guanosine 3'-diphosphate 5'-triphosphate <=> Guanosine 3',5'-bis(diphosphate). Guanosine 3'-diphosphate 5'-triphosphate + H2O <=> Guanosine 3',5'-bis(diphosphate) + Orthophosphate (R03409, EC 3.6.1.11). Catalysed by exopolyphosphatase: VFPPC_07589.
- GDP <=> GTP. GTP + Pyruvate <=> GDP + Phosphoenolpyruvate (R00430, EC 2.7.1.40). Catalysed by pyruvate kinase: VFPPC_09763.
- GTP <=> 3',5'-Cyclic GMP. GTP <=> 3',5'-Cyclic GMP + Diphosphate (R00434, EC 4.6.1.1). Catalysed by adenylate cyclase: VFPPC_09189.
- Xanthosine 5'-phosphate <=> Xanthosine. Xanthosine 5'-phosphate + H2O <=> Xanthosine + Orthophosphate (R02719, EC 3.1.3.5). Catalysed by 5'/3'-nucleotidase: VFPPC_05350.
- 1,7-Dimethylxanthine <=> 1,7-Dimethyluric acid. 1,7-Dimethylxanthine + Oxygen + H2O <=> 1,7-Dimethyluric acid + Hydrogen peroxide (R07977, EC 1.17.3.2). Catalysed by xanthine dehydrogenase/oxidase: VFPPC_02091.
- dGTP <=> dGMP. dGTP + H2O <=> dGMP + Diphosphate (R01855, EC 3.6.1.-). Catalysed by XTP/dITP diphosphohydrolase: VFPPC_16490.
- Deoxyguanosine <=> dGMP. dGMP + H2O <=> Deoxyguanosine + Orthophosphate (R01968, EC 3.1.3.5, 3.1.3.89). Catalysed by 5'/3'-nucleotidase: VFPPC_05350; 5'-deoxynucleotidase: VFPPC_07631.
- Dihydrofolate <=> Folate. Dihydrofolate + NAD+ <=> Folate + NADH + H+ (R02235, EC 1.5.1.3). Catalysed by dihydrofolate reductase: VFPPC_09389.
- Folate <=> Tetrahydrofolate. Tetrahydrofolate + 2 NAD+ <=> Folate + 2 NADH + 2 H+ (R00937, EC 1.5.1.3). Catalysed by dihydrofolate reductase: VFPPC_09389.
- Tetrahydrofolate <=> 10-Formyltetrahydrofolate. 10-Formyltetrahydrofolate + H2O <=> Formate + Tetrahydrofolate (R00944, EC 3.5.1.10). Catalysed by formyltetrahydrofolate deformylase: VFPPC_06495.
- 5,10-Methylenetetrahydrofolate <=> 5-Methyltetrahydrofolate. 5-Methyltetrahydrofolate + NADP+ <=> 5,10-Methylenetetrahydrofolate + NADPH + H+ (R01224, EC 1.5.1.53). Catalysed by methylenetetrahydrofolate reductase (NADPH): VFPPC_09868, VFPPC_13512.
- Folinic acid <=> 5,10-Methenyltetrahydrofolate. ATP + Folinic acid + H+ <=> ADP + Orthophosphate + 5,10-Methenyltetrahydrofolate (R02301, EC 6.3.3.2). Catalysed by 5-formyltetrahydrofolate cyclo-ligase: VFPPC_05185.
- Tetrahydrofolate <=> 5,10-Methenyltetrahydrofolate. 5'-Phosphoribosylglycinamide + 5,10-Methenyltetrahydrofolate + H2O <=> 5'-Phosphoribosyl-N-formylglycinamide + Tetrahydrofolate (R04326, EC 2.1.2.2). Catalysed by phosphoribosylglycinamide formyltransferase: VFPPC_00807.
- Folate <=> Tetrahydrofolate. Tetrahydrofolate + 2 NADP+ <=> Folate + 2 NADPH + 2 H+ (R00940, EC 1.5.1.3). Catalysed by dihydrofolate reductase: VFPPC_09389.
- Dihydrofolate <=> Folate. Dihydrofolate + NADP+ <=> Folate + NADPH + H+ (R02236, EC 1.5.1.3). Catalysed by dihydrofolate reductase: VFPPC_09389.
- L-Methionine <=> 4-Methylthio-2-oxobutanoic acid. L-Methionine + H2O + Oxygen <=> 4-Methylthio-2-oxobutanoic acid + Ammonia + Hydrogen peroxide (R00648, EC 1.4.3.2). Catalysed by L-amino-acid oxidase: VFPPC_04412, VFPPC_11256.
- Thiosulfate <=> Sulfite. Thiosulfate + Cyanide ion <=> Sulfite + Thiocyanate (R01931, EC 2.8.1.1). Catalysed by thiosulfate/3-mercaptopyruvate sulfurtransferase: VFPPC_13017.
